Alanine, aspartate and glutamate metabolism in an organism or community that the file does not name
Subsystem of tarmodelspombe (hongzhonglu/AlphaGEM), a genome-scale metabolic model of an organism or community that the file does not name. It holds 20 reactions and 38 genes.

reaction | equation | compartment | EC | gene rule | PMID
1-pyrroline-5-carboxylate dehydrogenase | 1-pyrroline-5-carboxylate + 2 H2O + NAD -> H+ + L-glutamate + NADH | mitochondrion | 1.2.1.88 | O59808 or O74766 or Q9UTM8 or Q9URW9 or O14293 or Q9P7K9 or Q9US47 | 387737
aspartate transaminase | L-glutamate + oxaloacetate -> 2-oxoglutarate + L-aspartate | mitochondrion | 2.6.1.1 | O42652 | 1482685
L-alanine transaminase | 2-oxoglutarate + L-alanine <-> L-glutamate + pyruvate | mitochondrion | 2.6.1.2 | Q10334 | -
aspartate transaminase | 2-oxoglutarate + L-aspartate <-> L-glutamate + oxaloacetate | compartment p | 2.6.1.1 | O94320 or O42652 | 9288922
L-asparaginase | H2O + L-asparagine -> ammonium + L-aspartate | extracellular space | 3.5.1.1 | Q8NKC0 or Q8TFF8 or Q9UTS7 or P87015 | 3042786
threo-3-hydroxy-L-aspartate ammonia-lyase | Threo-3-hydroxy-L-aspartate <-> ammonium + oxaloacetate | cytosol | 4.3.1.16 | Q9URX3 or O59791 | -
aspartate transaminase | 2-oxoglutarate + L-aspartate <-> L-glutamate + oxaloacetate | cytosol | 2.6.1.1 | O94320 or O42652 | 1859361
glutamate decarboxylase | H+ + L-glutamate -> CO2 + gamma-aminobutyrate | cytosol | 4.1.1.15 | O13972 or Q10104 or Q10089 or O13940 | 11031268
4-aminobutyrate transaminase | 2-oxoglutarate + gamma-aminobutyrate -> L-glutamate + succinic semialdehyde | cytosol | 2.6.1.19 | Q9US34 or Q9P7L5 or O13837 or O94492 or O74548 or O94320 or O42652 or Q10089 or O13940 or O94431 or O94562 | 10590462
glutamate dehydrogenase (NAD) | H2O + L-glutamate + NAD -> 2-oxoglutarate + ammonium + H+ + NADH | cytosol | 1.4.1.2 | Q9USN5 | 14554197
glutamate dehydrogenase (NADP) | 2-oxoglutarate + ammonium + H+ + NADPH -> H2O + L-glutamate + NADP(+) | cytosol | 1.4.1.4 | P78804 | -
glutamine synthetase | ammonium + ATP + L-glutamate -> ADP + H+ + L-glutamine + phosphate | cytosol | 6.3.1.2 | Q09179 | 9611819
asparagine synthase (glutamine-hydrolysing) | ATP + H2O + L-aspartate + L-glutamine -> AMP + diphosphate + H+ + L-asparagine + L-glutamate | cytosol | 6.3.5.4 | P78753 | 9881155
L-asparaginase | H2O + L-asparagine -> ammonium + L-aspartate | cytosol | 3.5.1.1 | Q8NKC0 or Q8TFF8 or Q9UTS7 or P87015 | 8026756
L-Alanine:2-oxoglutarate aminotransferase | 2-oxoglutarate + L-alanine <-> L-glutamate + pyruvate | cytosol | 2.6.1.2 | Q10334 | -
glutamate synthase (NADH2) | 2-oxoglutarate + H+ + L-glutamine + NADH -> 2 L-glutamate + NAD | cytosol | 1.4.1.14 | Q9C102 | 9657994
glutaminase | H2O + L-glutamine -> ammonium + L-glutamate | cytosol | - | Q09686 or Q9UTE4 | 3309138
glutamine-fructose-6-phosphate transaminase | D-fructose 6-phosphate + L-glutamine -> alpha-D-glucosamine 6-phosphate + L-glutamate | cytosol | 2.6.1.16 | Q09740 | 2656689
succinate-semialdehyde dehydrogenase (NADP) | H2O + NADP(+) + succinic semialdehyde -> 2 H+ + NADPH + succinate | cytosol | 1.2.1.16 | Q9UTM8 or Q9URW9 or O14293 or O59808 or Q9P7K9 or O74766 or Q9US47 | 11031268
Monoamide of a dicarboxylic acid amidohydrolase | H2O + 2-Oxoglutaramate <-> 2-oxoglutarate + ammonium | cytosol | 3.5.1.3 | O94660 or O59829 or Q10166 | -